# Cardiolipin Biosynthesis CL(i-15:0/i-16:0/i-17:0/i-21:0) (PW604514)

Organism: Bos taurus
Category: Metabolic
Propagated by homology from PW466106

## Summary
Cardiolipin (CL) is an important component of the inner mitochondrial membrane where it constitutes about 20% of the total lipid composition. It is essential for the optimal function of numerous enzymes that are involved in mitochondrial energy metabolism (Wikipedia). Cardiolipin biosynthesis occurs mainly in the mitochondria, but there also exists an alternative synthesis route for CDP-diacylglycerol that takes place in the endoplasmic reticulum. This second route may supplement this pathway. All membrane-localized enzymes are coloured dark green in the image. First, dihydroxyacetone phosphate (or glycerone phosphate) from glycolysis is used by the cytosolic enzyme glycerol-3-phosphate dehydrogenase [NAD(+)] to synthesize sn-glycerol 3-phosphate. Second, the mitochondrial outer membrane enzyme glycerol-3-phosphate acyltransferase esterifies an acyl-group to the sn-1 position of sn-glycerol 3-phosphate to form 1-acyl-sn-glycerol 3-phosphate (lysophosphatidic acid or LPA). Third, the enzyme 1-acyl-sn-glycerol-3-phosphate acyltransferase converts LPA into phosphatidic acid (PA or 1,2-diacyl-sn-glycerol 3-phosphate) by esterifying an acyl-group to the sn-2 position of the glycerol backbone. PA is then transferred to the inner mitochondrial membrane to continue cardiolipin synthesis. Fourth, magnesium-dependent phosphatidate cytidylyltransferase catalyzes the conversion of PA into CDP-diacylglycerol. Fifth, CDP-diacylglycerol--glycerol-3-phosphate 3-phosphatidyltransferase synthesizes phosphatidylglycerophosphate (PGP). Sixth, phosphatidylglycerophosphatase and protein-tyrosine phosphatase dephosphorylates PGP to form phosphatidylglycerol (PG). Last, cardiolipin synthase catalyzes the synthesis of cardiolipin by transferring a phosphatidyl group from a second CDP-diacylglycerol to PG. It requires a divalent metal cation cofactor.

## Proteins
Glycerol-3-phosphate dehydrogenase [NAD(+)], cytoplasmic (GPD1, Q5EA88); Glycerol-3-phosphate dehydrogenase [NAD(+)], cytoplasmic (GPD1, Q2HJE6); Phosphatidate cytidylyltransferase 2 (CDS2, A0JNC1); CDP-diacylglycerol--glycerol-3-phosphate 3-phosphatidyltransferase, mitochondrial (PGS1, Q2KJ28); Glycerol-3-phosphate acyltransferase; 1-Acyl-sn-glycerol-3-phosphate acyltransferase epsilon; Phosphatidylglycerophosphatase and protein-tyrosine phosphatase 1; Cardiolipin synthase

## Genes in the diagram
GPAM, AGPAT4, PTPMT1, CRLS1

## Metabolites
CDP-DG(i-15:0/i-16:0); CDP-DG(i-17:0/i-21:0); Coenzyme A; Cytidine monophosphate; Cytidine triphosphate; Dihydroxyacetone phosphate; Glycerol 3-phosphate; Hydrogen Ion; Isohexadecanoyl-CoA; Isopentadecanoyl-CoA; LysoPA(i-15:0/0:0); NAD; NADH; PG(16:0/16:0); Phosphate; Pyrophosphate; Water

## Reactions among these elements
1. Dihydroxyacetone phosphate + NADH => Glycerol 3-phosphate + NAD; catalysed by Glycerol-3-phosphate dehydrogenase [NAD(+)], cytoplasmic (GPD1)
2. Isopentadecanoyl-CoA + Glycerol 3-phosphate => Coenzyme A + LysoPA(i-15:0/0:0); catalysed by Glycerol-3-phosphate acyltransferase